Lactobacillus fermentum strain HFB3 (Tjmoutinho/Lactobacillus): Lysine biosynthesis
Organism: Limosilactobacillus fermentum
7 reactions and 6 genes.
The model file names no subsystems; reactions are grouped by the subsystem or pathway that their identifiers have in BiGG, VMH, KEGG or MetaCyc, so a group may be only a fragment of its pathway.

1. N6-Acetyl-LL-2,6-diaminoheptanedioate amidohydrolase (rxn01972_c), EC 3.5.1.47
   H2O + N-acetyl-LL-2,6-diaminopimelate <=> Acetate + LL-2,6-Diaminopimelate  (cytosol)
   Genes: 1613__SBML_DOTSBML_DOT__peg.762 or 1613__SBML_DOTSBML_DOT__peg.763

2. LL-2,6-Diaminoheptanedioate 2-epimerase (rxn01974_c), EC 5.1.1.7
   LL-2,6-Diaminopimelate <=> meso-2,6-Diaminopimelate  (cytosol)
   Genes: 1613__SBML_DOTSBML_DOT__peg.768

3. meso-2,6-diaminoheptanedioate carboxy-lyase (L-lysine-forming) (rxn00313_c), EC 4.1.1.20
   H+ + meso-2,6-Diaminopimelate <=> CO2 + L-Lysine  (cytosol)
   Genes: 1613__SBML_DOTSBML_DOT__peg.765 or 1613__SBML_DOTSBML_DOT__peg.766

4. UDP-N-acetylmuramoyl-L-alanyl-D-glutamate:(L)-meso-2,6-diaminoheptanedioate gamma-ligase (ADP-forming) (rxn02011_c), EC 6.3.2.13
   ATP + meso-2,6-Diaminopimelate + UDP-N-acetylmuramoyl-L-alanyl-D-glutamate => ADP + Phosphate + H+ + UDP-N-acetylmuramoyl-L-alanyl-D-gamma-glutamyl-meso-2-6-diaminopimelate  (cytosol)

5. UDP-N-acetylmuramoyl-L-alanyl-D-glutamyl-meso-2,6-diaminoheptanedioate:D-alanyl-D-alanine ligase(ADP-forming) (rxn03164_c), EC 6.3.2.10, 6.3.2.15
   ATP + Ala-Ala + UDP-N-acetylmuramoyl-L-alanyl-D-gamma-glutamyl-meso-2-6-diaminopimelate => ADP + Phosphate + H+ + UDP-N-acetylmuramoyl-L-alanyl-D-glutamyl-6-carboxy-L-lysyl-D-alanyl- D-alanine  (cytosol)

6. rxn03012 (rxn03012_c), EC 3.5.99.-
   L-2-Amino-6-oxopimelate => H2O + H+ + tetrahydrodipicolinate  (cytosol)

7. Acetyl-CoA:L-2,3,4,5-tetrahydrodipicolinate N2-acetyltransferase (rxn03030_c), EC 2.3.1.89
   H2O + Acetyl-CoA + tetrahydrodipicolinate <=> CoA + L-2-Acetamido-6-oxopimelate  (cytosol)
   Genes: 1613__SBML_DOTSBML_DOT__peg.764